Path2Models BMID000000142681: Nitrotoluene degradation
Organism: Escherichia coli (strain ATCC 33849 / DSM 4235 / NCIB 12045 / K12 / DH1)
4 reactions and 7 genes.
The model assigns no subsystems; reactions are grouped by the KEGG pathway of their KEGG reaction, so a group may be only a fragment of its pathway. Arrows are two-way because the pipeline did not curate directions.

- 2,4-Diamino-6-nitrotoluene <=> 2,4-Diamino-6-hydroxylaminotoluene in the intracellular. R08034 (EC 1.12.7.2, 1.12.99.6, 1.2.7.1, 1.2.7.4, 1.2.99.2, 2.1.1.245), encoded by ECDH1ME8569_0924 or ECDH1ME8569_0925 or ECDH1ME8569_2894 or ECDH1ME8569_2897. KEGG R08034.
- H2O + 2-hydroxylamino-4,6-dinitrotoluene + 2 NAD(+) <=> 2 H(+) + 2 NADH(2-) + 2,4,6-trinitrotoluene in the intracellular. R08042 (EC 1.-.-.-), encoded by ECDH1ME8569_0546 or ECDH1ME8569_0803 or ECDH1ME8569_1594. KEGG R08042.
- 2 H(+) + 2 NADH(2-) + 2,4,6-trinitrotoluene <=> 4-hydroxylamino-2,6-dinitrotoluene + H2O + 2 NAD(+) in the intracellular. R08017 (EC 1.-.-.-), encoded by ECDH1ME8569_0546 or ECDH1ME8569_0803 or ECDH1ME8569_1594. KEGG R08017.
- 2 H(+) + 2,4,6-trinitrotoluene + 2 NADPH <=> 4-hydroxylamino-2,6-dinitrotoluene + H2O + 2 NADP(+) in the intracellular. R08014 (EC 1.-.-.-, 1.7.1.-), encoded by ECDH1ME8569_0546 or ECDH1ME8569_0803 or ECDH1ME8569_1594. KEGG R08014.